Organism: Homo sapiens
Category: Metabolite Pathway / Metabolic

Summary
A triglyceride (TG, triacylglycerol, TAG, or triacylglyceride) is an ester derived from glycerol and three fatty acids. Triglycerides are the main constituents of body fat in humans and other animals, as well as vegetable fat. They are also present in the blood to enable the bidirectional transference of adipose fat and blood glucose from the liver, and are a major component of human skin oils. (Wikipedia) De novo biosynthesis of triglycerides is also known as the phosphatidic acid pathway, and it is mainly associated with the liver and adipose tissue. All membrane-localized enzymes are coloured dark green in the image. First, dihydroxyacetone phosphate (or glycerone phosphate) from glycolysis is used by the cytosolic enzyme glycerol-3-phosphate dehydrogenase [NAD(+)] to synthesize sn-glycerol 3-phosphate. Second, the mitochondrial outer membrane enzyme glycerol-3-phosphate acyltransferase esterifies an acyl-group to the sn-1 position of sn-glycerol 3-phosphate to form 1-acyl-sn-glycerol 3-phosphate (lysophosphatidic acid or LPA). The next three steps are localized to the endoplasmic reticulum membrane. The enzyme 1-acyl-sn-glycerol-3-phosphate acyltransferase converts LPA into phosphatidic acid (1,2-diacyl-sn-glycerol 3-phosphate) by esterifying an acyl-group to the sn-2 position of the glycerol backbone. Next, magnesium-dependent phosphatidate phosphatase catalyzes the conversion of phosphatidic acid into diacylglycerol. Last, the enzyme diacylglycerol O-acyltransferase synthesizes triacylglycerol from diacylglycerol and a fatty acyl-CoA.

Reactions
1. NADH + Dihydroxyacetone phosphate + Hydrogen Ion => NAD + Glycerol 3-phosphate; catalyst: Glycerol-3-phosphate dehydrogenase [NAD(+)], cytoplasmic (GPD1)
2. Myristoleoyl-CoA + Glycerol 3-phosphate => Coenzyme A + LPA(14:1(9Z)/0:0); catalyst: Glycerol-3-phosphate acyltransferase 1, mitochondrial (GPAM)
3. LPA(14:1(9Z)/0:0) + Erucoyl-CoA => Coenzyme A + PA(14:1(9Z)/22:1(13Z)); catalyst: 1-acyl-sn-glycerol-3-phosphate acyltransferase alpha (AGPAT1)
4. Water + PA(14:1(9Z)/22:1(13Z)) => DG(14:1(9Z)/22:1(13Z)/0:0) + Phosphate; catalyst: Phosphatidate phosphatase LPIN1 (LPIN1)
5. DG(14:1(9Z)/22:1(13Z)/0:0) + gamma-Linolenoyl-CoA => Coenzyme A + TG(14:1(9Z)/22:1(13Z)/18:3(6Z,9Z,12Z)); catalyst: Diacylglycerol O-acyltransferase 1 (DGAT1)

Linked pathways
Glycolysis via Dihydroxyacetone phosphate

Proteins
Glycerol-3-phosphate acyltransferase 1, mitochondrial (GPAM, Q9HCL2); Glycerol-3-phosphate dehydrogenase [NAD(+)], cytoplasmic (GPD1, P21695); 1-acyl-sn-glycerol-3-phosphate acyltransferase alpha (AGPAT1, Q99943); Diacylglycerol O-acyltransferase 1 (DGAT1, O75907); Phosphatidate phosphatase LPIN1 (LPIN1, Q14693)

Metabolites
Coenzyme A; DG(14:1(9Z)/22:1(13Z)/0:0); Dihydroxyacetone phosphate; Erucoyl-CoA; Glycerol 3-phosphate; Hydrogen Ion; LPA(14:1(9Z)/0:0); Myristoleoyl-CoA; NAD; NADH; PA(14:1(9Z)/22:1(13Z)); Phosphate; TG(14:1(9Z)/22:1(13Z)/18:3(6Z,9Z,12Z)); Water; gamma-Linolenoyl-CoA

References
PMID 18238778, PMID 21873652, PMID 16214399, PMID 8944226, PMID 24549054, PMID 7772607, PMID 14702039, PMID 17974005

Pathway: De Novo Triacylglycerol Biosynthesis TG(14:1(9Z)/22:1(13Z)/18:3(6Z,9Z,12Z)) (SMP0020908, PW021783)